Path2Models BMID000000140876: Glucosinolate biosynthesis
Organism: Amycolatopsis mediterranei S699
3 reactions and 3 genes.
The model assigns no subsystems; reactions are grouped by the KEGG pathway of their KEGG reaction, so a group may be only a fragment of its pathway. Arrows are two-way because the pipeline did not curate directions.

- 3-methyl-2-oxobutanoate + L-glutamate <-> L-valine zwitterion + 2-oxoglutarate in the intracellular. L-Valine:2-oxoglutarate aminotransferase (EC 2.6.1.42, 2.6.1.6), encoded by RAM_RS11020 or RAM_RS23850 or RAM_RS35005. KEGG R01214.
- 2-oxoglutarate + L-isoleucine zwitterion <-> (S)-3-methyl-2-oxovalerate + L-glutamate in the intracellular. L-Isoleucine:2-oxoglutarate aminotransferase (EC 2.6.1.42, 2.6.1.67), encoded by RAM_RS11020 or RAM_RS23850. KEGG R02199.
- 4-methyl-2-oxopentanoate + L-glutamate <-> L-leucine zwitterion + 2-oxoglutarate in the intracellular. L-Leucine:2-oxoglutarate aminotransferase (EC 2.6.1.42, 2.6.1.6, 2.6.1.67), encoded by RAM_RS11020 or RAM_RS23850. KEGG R01090.

Genes: RAM_RS11020, RAM_RS23850, RAM_RS35005